One subsystem of B_fragilis_NCTC9343 (cumbof/muODE), a genome-scale metabolic model of an organism or community that the file does not name: 27 reactions and 4 genes.

1. Glycerol:NAD+ oxidoreductase, EC 1.1.1.21
   NAD + Glycerol ⇌ H+ + NADH + D-Glyceraldehyde  (cytosol)
   Genes: NC_003228_3_203 or NC_003228_3_2035 or NC_003228_3_722

2. Glycerol:NADP+ oxidoreductase, EC 1.1.1.21
   NADP + Glycerol ⇌ H+ + NADPH + D-Glyceraldehyde  (cytosol)
   Genes: NC_003228_3_203 or NC_003228_3_2035 or NC_003228_3_2604 or NC_003228_3_722

3. Xylitol:NADP+ oxidoreductase, EC 1.1.1.21
   NADP + Xylitol ⇌ H+ + NADPH + Xylose  (cytosol)
   Genes: NC_003228_3_2035 or NC_003228_3_2604 or NC_003228_3_722

4. L-Arabitol:NAD+ 1-oxidoreductase, EC 1.1.1.21
   NAD + L-Lyxitol ⇌ H+ + NADH + L-Arabinose  (cytosol)
   Genes: NC_003228_3_2035 or NC_003228_3_2604 or NC_003228_3_722

5. L-Arabitol:NADP+ 1-oxidoreductase, EC 1.1.1.21
   NADP + L-Lyxitol ⇌ H+ + NADPH + L-Arabinose  (cytosol)
   Genes: NC_003228_3_2035 or NC_003228_3_2604 or NC_003228_3_722

6. D-Glucitol:NADP+ 1-oxidoreductase, EC 1.1.1.21
   NADP + Sorbitol ⇌ H+ + NADPH + D-Glucose  (cytosol)
   Genes: NC_003228_3_2035 or NC_003228_3_2604 or NC_003228_3_722

7. Propane-1,2-diol:NAD+ 1-oxidoreductase, EC 1.1.1.21
   NADP + 1,2-Propanediol ⇌ H+ + NADPH + Lactaldehyde  (cytosol)
   Genes: NC_003228_3_2035 or NC_003228_3_2604 or NC_003228_3_722

8. Lactaldehyde:NAD+ 1-oxidoreductase, EC 1.1.1.21
   NAD + Lactaldehyde ⇌ H+ + NADH + 2-Oxopropanal  (cytosol)
   Genes: NC_003228_3_2035 or NC_003228_3_2604 or NC_003228_3_722

9. (R)-Lactaldehyde:NAD+ oxidoreductase, EC 1.1.1.21
   NAD + D-Lactaldehyde ⇌ H+ + NADH + 2-Oxopropanal  (cytosol)
   Genes: NC_003228_3_2035 or NC_003228_3_2604 or NC_003228_3_722

10. aldose reductase (methylglyoxal), EC 1.1.1.21
   H+ + NADPH + 2-Oxopropanal ⇌ NADP + Acetol  (cytosol)
   Genes: NC_003228_3_2035 or NC_003228_3_2604 or NC_003228_3_722

11. Lactaldehyde:NAD+ 1-oxidoreductase, EC 1.1.1.21
   NAD + L-Lactaldehyde ⇌ H+ + NADH + 2-Oxopropanal  (cytosol)
   Genes: NC_003228_3_2035 or NC_003228_3_2604 or NC_003228_3_722

12. Alditol:NAD+ 1-oxidoreductase, EC 1.1.1.21
   NAD + Alditol ⇌ H+ + NADH + Aldose  (cytosol)
   Genes: NC_003228_3_2035 or NC_003228_3_2604 or NC_003228_3_722

13. Alditol:NADP+ 1-oxidoreductase, EC 1.1.1.21
   NADP + Alditol ⇌ H+ + NADPH + Aldose  (cytosol)
   Genes: NC_003228_3_2035 or NC_003228_3_2604 or NC_003228_3_722

14. galactitol:NAD+ 1-oxidoreductase, EC 1.1.1.21
   H+ + NADH + Galactose ⇌ NAD + Dulcose  (cytosol)
   Genes: NC_003228_3_2035 or NC_003228_3_2604 or NC_003228_3_722

15. galactitol:NADP+ 1-oxidoreductase, EC 1.1.1.21
   H+ + NADPH + Galactose ⇌ NADP + Dulcose  (cytosol)
   Genes: NC_003228_3_2035 or NC_003228_3_2604 or NC_003228_3_722

16. galactitol:NAD+ 1-oxidoreductase, EC 1.1.1.21
   H+ + NADH + beta D-Galactose ⇌ NAD + Dulcose  (cytosol)
   Genes: NC_003228_3_2035 or NC_003228_3_2604 or NC_003228_3_722

17. galactitol:NAD+ 1-oxidoreductase, EC 1.1.1.21
   H+ + NADH + alpha-D-Galactose ⇌ NAD + Dulcose  (cytosol)
   Genes: NC_003228_3_2035 or NC_003228_3_2604 or NC_003228_3_722

18. galactitol:NADP+ 1-oxidoreductase, EC 1.1.1.21
   H+ + NADPH + beta D-Galactose ⇌ NADP + Dulcose  (cytosol)
   Genes: NC_003228_3_2035 or NC_003228_3_2604 or NC_003228_3_722

19. galactitol:NADP+ 1-oxidoreductase, EC 1.1.1.21
   H+ + NADPH + alpha-D-Galactose ⇌ NADP + Dulcose  (cytosol)
   Genes: NC_003228_3_2035 or NC_003228_3_2604 or NC_003228_3_722

20. xylitol:NADP+ oxidoreductase, EC 1.1.1.21
   NADP + Xylitol ⇌ H+ + NADPH + alpha-D-Xylose  (cytosol)
   Genes: NC_003228_3_2035 or NC_003228_3_2604 or NC_003228_3_722

21. xylitol:NADP+ oxidoreductase, EC 1.1.1.21
   NADP + Xylitol ⇌ H+ + NADPH + beta-D-Xylose  (cytosol)
   Genes: NC_003228_3_2035 or NC_003228_3_2604 or NC_003228_3_722

22. L-Arabitol:NAD+ 1-oxidoreductase, EC 1.1.1.21
   NAD + L-Lyxitol ⇌ H+ + NADH + beta-L-Arabinose  (cytosol)
   Genes: NC_003228_3_2035 or NC_003228_3_2604 or NC_003228_3_722

23. L-Arabitol:NADP+ 1-oxidoreductase, EC 1.1.1.21
   NADP + L-Lyxitol ⇌ H+ + NADPH + beta-L-Arabinose  (cytosol)
   Genes: NC_003228_3_2035 or NC_003228_3_2604 or NC_003228_3_722

24. L-Arabitol:NAD+ 1-oxidoreductase, EC 1.1.1.21
   NAD + L-Lyxitol ⇌ H+ + NADH + alpha-L-Arabinose  (cytosol)
   Genes: NC_003228_3_2035 or NC_003228_3_2604 or NC_003228_3_722

25. L-Arabitol:NADP+ 1-oxidoreductase, EC 1.1.1.21
   NADP + L-Lyxitol ⇌ H+ + NADPH + alpha-L-Arabinose  (cytosol)
   Genes: NC_003228_3_2035 or NC_003228_3_2604 or NC_003228_3_722

26. Propane-1,2-diol:NAD+ 1-oxidoreductase, EC 1.1.1.21
   NADP + (2S)-propane-1,2-diol ⇌ H+ + NADPH + L-Lactaldehyde  (cytosol)
   Genes: NC_003228_3_2035 or NC_003228_3_2604 or NC_003228_3_722

27. Propane-1,2-diol:NAD+ 1-oxidoreductase, EC 1.1.1.21
   NADP + (R)-1,2-Propanediol ⇌ H+ + NADPH + D-Lactaldehyde  (cytosol)
   Genes: NC_003228_3_2035 or NC_003228_3_2604 or NC_003228_3_722

Subsystem: methylglyoxal degradation III